Organism: Capnocytophaga granulosa ATCC 51502
Category: Metabolite Pathway / Metabolic
Propagated by homology from SMP0002056

## Summary
Diacetylchitobiose (also known as N,N'-diacetylchitobiose and chitobiose) is a sole source of carbon for E.coli. PTS system mannitol-specific EIICBA component facilitates the imports of diacetylchitobiose as well as the phosphorylation to diacetylchitobiose 6'-phosphate. Later on, diacetylchitobiose 6'-phosphate is hydrolyzed to N-monoacetylchitobiose 6'-phosphate, which also produce acetic acid. N-monoacetylchitobiose 6'-phosphate undergoes further hydrolyzation to form N-Acetyl-D-Glucosamine 6-Phosphate and glucosamine by monoacetylchitobiose-6-phosphate hydrolase.

Pathway: Chitobiose Degradation (SMP0471158)